Biosynthesis of amino acids - Stutzerimonas stutzeri ATCC 17588 = LMG 11199
KEGG pathway psz01230
Organism: Stutzerimonas stutzeri ATCC 17588 = LMG 11199 (Prokaryotes > Bacteria > other Gammaproteobacteria > Stutzerimonas)
The steps and any description are KEGG's general ones. This genome's genes are matched to them by orthology.
Class: Pathway map

This map presents a modular architecture of the biosynthesis pathways of twenty amino acids, which may be viewed as consisting of the core part and its extensions. The core part is the KEGG module for conversion of three-carbon compounds from glyceraldehyde-3P to pyruvate, together with the pathways around serine and glycine. This KEGG module is the most conserved one in the KEGG MODULE database and is found in almost all the completely sequenced genomes. The extensions are the pathways containing the reaction modules RM001, RM033, RM032, and RM002 for biosynthesis of branched-chain amino acids (left) and basic amino acids (bottom), and the pathways for biosynthesis of histidine and aromatic amino acids (top right). It is interesting to note that the so-called essential amino acids that cannot be synthesized in human and other organisms generally appear in these extensions. Furthermore, the bottom extension of basic amino acids appears to be most divergent containing multiple pathways for lysine biosynthesis and multiple gene sets for arginine biosynthesis.

## Valine/isoleucine biosynthesis, pyruvate => valine / 2-oxobutanoate => isoleucine (module M00019, complete in this genome)
1. Pyruvate => (S)-2-Acetolactate. (S)-2-Acetolactate + CO2 <=> 2 Pyruvate (R00226, EC 2.2.1.6). Catalysed by acetolactate synthase I/II/III large subunit: ilvB (PSTAB_3304); acetolactate synthase I/III small subunit: ilvH (PSTAB_3303).
2. (S)-2-Acetolactate <=> 3-Hydroxy-3-methyl-2-oxobutanoic acid (R05071, EC 1.1.1.86). Catalysed by ketol-acid reductoisomerase: ilvC (PSTAB_3302).
3. 3-Hydroxy-3-methyl-2-oxobutanoic acid => (R)-2,3-Dihydroxy-3-methylbutanoate. (R)-2,3-Dihydroxy-3-methylbutanoate + NADP+ <=> 3-Hydroxy-3-methyl-2-oxobutanoic acid + NADPH + H+ (R04440, EC 1.1.1.86). Catalysed by ketol-acid reductoisomerase: ilvC.
Alternative to steps 2-3: (S)-2-Acetolactate => (R)-2,3-Dihydroxy-3-methylbutanoate. (R)-2,3-Dihydroxy-3-methylbutanoate + NADP+ <=> (S)-2-Acetolactate + NADPH + H+ (R04439, EC 1.1.1.86). Catalysed by ketol-acid reductoisomerase: ilvC.
4. (R)-2,3-Dihydroxy-3-methylbutanoate => 3-Methyl-2-oxobutanoic acid. (R)-2,3-Dihydroxy-3-methylbutanoate <=> 3-Methyl-2-oxobutanoic acid + H2O (R04441, EC 4.2.1.9). Catalysed by dihydroxy-acid dehydratase: ilvD (PSTAB_3972).
5. 3-Methyl-2-oxobutanoic acid <=> L-Valine. L-Valine + 2-Oxoglutarate <=> 3-Methyl-2-oxobutanoic acid + L-Glutamate (R01214, EC 2.6.1.42). Catalysed by branched-chain amino acid aminotransferase: ilvE (PSTAB_3801).
6. New starting compound: 2-Oxobutanoate => (S)-2-Aceto-2-hydroxybutanoate. Pyruvate + 2-Oxobutanoate <=> (S)-2-Aceto-2-hydroxybutanoate + CO2 (R08648, EC 2.2.1.6). Catalysed by acetolactate synthase I/II/III large subunit: ilvB; acetolactate synthase I/III small subunit: ilvH.
7. (S)-2-Aceto-2-hydroxybutanoate <=> (R)-3-Hydroxy-3-methyl-2-oxopentanoate (R05069, EC 1.1.1.86). Catalysed by ketol-acid reductoisomerase: ilvC.
8. (R)-3-Hydroxy-3-methyl-2-oxopentanoate => (R)-2,3-Dihydroxy-3-methylpentanoate. (R)-2,3-Dihydroxy-3-methylpentanoate + NADP+ <=> (R)-3-Hydroxy-3-methyl-2-oxopentanoate + NADPH + H+ (R05068, EC 1.1.1.86). Catalysed by ketol-acid reductoisomerase: ilvC.
9. (R)-2,3-Dihydroxy-3-methylpentanoate => (S)-3-Methyl-2-oxopentanoic acid. (R)-2,3-Dihydroxy-3-methylpentanoate <=> (S)-3-Methyl-2-oxopentanoic acid + H2O (R05070, EC 4.2.1.9). Catalysed by dihydroxy-acid dehydratase: ilvD.
10. (S)-3-Methyl-2-oxopentanoic acid <=> L-Isoleucine. L-Isoleucine + 2-Oxoglutarate <=> (S)-3-Methyl-2-oxopentanoic acid + L-Glutamate (R02199, EC 2.6.1.42). Catalysed by branched-chain amino acid aminotransferase: ilvE.

## Lysine biosynthesis, succinyl-DAP pathway, aspartate => lysine (module M00016, complete in this genome)
1. L-Aspartate => 4-Phospho-L-aspartate. ATP + L-Aspartate <=> ADP + 4-Phospho-L-aspartate (R00480, EC 2.7.2.4). Catalysed by aspartate kinase: PSTAB_0242, lysC (PSTAB_1311).
2. 4-Phospho-L-aspartate => L-Aspartate 4-semialdehyde. L-Aspartate 4-semialdehyde + Orthophosphate + NADP+ <=> 4-Phospho-L-aspartate + NADPH + H+ (R02291, EC 1.2.1.11). Catalysed by aspartate-semialdehyde dehydrogenase: asd (PSTAB_1671).
3. L-Aspartate 4-semialdehyde => (2S,4S)-4-Hydroxy-2,3,4,5-tetrahydrodipicolinate. L-Aspartate 4-semialdehyde + Pyruvate <=> (2S,4S)-4-Hydroxy-2,3,4,5-tetrahydrodipicolinate + H2O (R10147, EC 4.3.3.7). Catalysed by 4-hydroxy-tetrahydrodipicolinate synthase: dapA (PSTAB_2812).
4. (2S,4S)-4-Hydroxy-2,3,4,5-tetrahydrodipicolinate => 2,3,4,5-Tetrahydrodipicolinate. 2,3,4,5-Tetrahydrodipicolinate + NAD+ + H2O <=> (2S,4S)-4-Hydroxy-2,3,4,5-tetrahydrodipicolinate + NADH + H+ (R04198, EC 1.17.1.8). Catalysed by 4-hydroxy-tetrahydrodipicolinate reductase: dapB (PSTAB_3370). Alternatively: 2,3,4,5-Tetrahydrodipicolinate + NADP+ + H2O <=> (2S,4S)-4-Hydroxy-2,3,4,5-tetrahydrodipicolinate + NADPH + H+ (R04199, EC 1.17.1.8). Catalysed by 4-hydroxy-tetrahydrodipicolinate reductase: dapB.
5. 2,3,4,5-Tetrahydrodipicolinate => N-Succinyl-2-L-amino-6-oxoheptanedioate. Succinyl-CoA + 2,3,4,5-Tetrahydrodipicolinate + H2O <=> CoA + N-Succinyl-2-L-amino-6-oxoheptanedioate (R04365, EC 2.3.1.117). Catalysed by 2,3,4,5-tetrahydropyridine-2,6-dicarboxylate N-succinyltransferase: dapd (PSTAB_2863).
6. N-Succinyl-2-L-amino-6-oxoheptanedioate => N-Succinyl-LL-2,6-diaminoheptanedioate. N-Succinyl-LL-2,6-diaminoheptanedioate + 2-Oxoglutarate <=> N-Succinyl-2-L-amino-6-oxoheptanedioate + L-Glutamate (R04475, EC 2.6.1.17). Catalysed by N-succinyldiaminopimelate aminotransferase: PSTAB_2858.
7. N-Succinyl-LL-2,6-diaminoheptanedioate => LL-2,6-Diaminoheptanedioate. N-Succinyl-LL-2,6-diaminoheptanedioate + H2O <=> Succinate + LL-2,6-Diaminoheptanedioate (R02734, EC 3.5.1.18). Catalysed by succinyl-diaminopimelate desuccinylase: dapE (PSTAB_2675).
8. LL-2,6-Diaminoheptanedioate <=> meso-2,6-Diaminoheptanedioate (R02735, EC 5.1.1.7). Catalysed by diaminopimelate epimerase: dapF (PSTAB_0547).
9. meso-2,6-Diaminoheptanedioate => L-Lysine. meso-2,6-Diaminoheptanedioate <=> L-Lysine + CO2 (R00451, EC 4.1.1.20). Catalysed by diaminopimelate decarboxylase: lysA (PSTAB_0548).

## Shikimate pathway, phosphoenolpyruvate + erythrose-4P => chorismate (module M00022, complete in this genome)
1. Phosphoenolpyruvate + D-Erythrose 4-phosphate => 2-Dehydro-3-deoxy-D-arabino-heptonate 7-phosphate. Phosphoenolpyruvate + D-Erythrose 4-phosphate + H2O <=> 2-Dehydro-3-deoxy-D-arabino-heptonate 7-phosphate + Orthophosphate (R01826, EC 2.5.1.54). Catalysed by 3-deoxy-7-phosphoheptulonate synthase: aroF (PSTAB_1268), aroF (PSTAB_1924), PSTAB_2420.
2. 2-Dehydro-3-deoxy-D-arabino-heptonate 7-phosphate => 3-Dehydroquinate. 2-Dehydro-3-deoxy-D-arabino-heptonate 7-phosphate <=> 3-Dehydroquinate + Orthophosphate (R03083, EC 4.2.3.4). Catalysed by 3-dehydroquinate synthase: aroB (PSTAB_0596).
3. 3-Dehydroquinate => 3-Dehydroshikimate. 3-Dehydroquinate <=> 3-Dehydroshikimate + H2O (R03084, EC 4.2.1.10). Catalysed by 3-dehydroquinate dehydratase II: aroQ (PSTAB_3318).
4. 3-Dehydroshikimate => Shikimate. Shikimate + NADP+ <=> 3-Dehydroshikimate + NADPH + H+ (R02413, EC 1.1.1.25). Catalysed by shikimate dehydrogenase: aroE (PSTAB_0034).
5. Shikimate => Shikimate 3-phosphate. ATP + Shikimate <=> ADP + Shikimate 3-phosphate (R02412, EC 2.7.1.71). Catalysed by shikimate kinase: aroK (PSTAB_0595).
6. Shikimate 3-phosphate => 5-O-(1-Carboxyvinyl)-3-phosphoshikimate. Phosphoenolpyruvate + Shikimate 3-phosphate <=> Orthophosphate + 5-O-(1-Carboxyvinyl)-3-phosphoshikimate (R03460, EC 2.5.1.19). Catalysed by cyclohexadieny/prephenate dehydrogenase / 3-phosphoshikimate 1-carboxyvinyltransferase: PSTAB_2219.
7. 5-O-(1-Carboxyvinyl)-3-phosphoshikimate => Chorismate. 5-O-(1-Carboxyvinyl)-3-phosphoshikimate <=> Chorismate + Orthophosphate (R01714, EC 4.2.3.5). Catalysed by chorismate synthase: aroC (PSTAB_2330).

## Histidine biosynthesis, PRPP => histidine (module M00026, complete in this genome)
1. 5-Phospho-alpha-D-ribose 1-diphosphate => 1-(5-Phospho-D-ribosyl)-ATP. 1-(5-Phospho-D-ribosyl)-ATP + Diphosphate <=> ATP + 5-Phospho-alpha-D-ribose 1-diphosphate (R01071, EC 2.4.2.17). Catalysed by ATP phosphoribosyltransferase: hisG (PSTAB_0948); ATP phosphoribosyltransferase regulatory subunit: hisZ (PSTAB_3628).
2. 1-(5-Phospho-D-ribosyl)-ATP => Phosphoribosyl-AMP. 1-(5-Phospho-D-ribosyl)-ATP + H2O <=> Phosphoribosyl-AMP + Diphosphate (R04035, EC 3.6.1.31). Catalysed by phosphoribosyl-ATP pyrophosphohydrolase: hisE (PSTAB_0367).
3. Phosphoribosyl-AMP => 5-(5-Phospho-D-ribosylaminoformimino)-1-(5-phosphoribosyl)-imidazole-4-carboxamide. Phosphoribosyl-AMP + H2O <=> 5-(5-Phospho-D-ribosylaminoformimino)-1-(5-phosphoribosyl)-imidazole-4-carboxamide (R04037, EC 3.5.4.19). Catalysed by phosphoribosyl-AMP cyclohydrolase: hisI (PSTAB_0368).
4. 5-(5-Phospho-D-ribosylaminoformimino)-1-(5-phosphoribosyl)-imidazole-4-carboxamide <=> N-(5'-Phospho-D-1'-ribulosylformimino)-5-amino-1-(5''-phospho-D-ribosyl)-4-imidazolecarboxamide (R04640, EC 5.3.1.16). Catalysed by phosphoribosylformimino-5-aminoimidazole carboxamide ribotide isomerase: hisA (PSTAB_4054).
5. N-(5'-Phospho-D-1'-ribulosylformimino)-5-amino-1-(5''-phospho-D-ribosyl)-4-imidazolecarboxamide => D-erythro-1-(Imidazol-4-yl)glycerol 3-phosphate. N-(5'-Phospho-D-1'-ribulosylformimino)-5-amino-1-(5''-phospho-D-ribosyl)-4-imidazolecarboxamide + L-Glutamine <=> D-erythro-1-(Imidazol-4-yl)glycerol 3-phosphate + 1-(5'-Phosphoribosyl)-5-amino-4-imidazolecarboxamide + L-Glutamate (R04558, EC 4.3.2.10). Catalysed by imidazole glycerol-phosphate synthase subunit HisF: hisF (PSTAB_4053); imidazole glycerol-phosphate synthase subunit HisH: hisH (PSTAB_4056).
6. D-erythro-1-(Imidazol-4-yl)glycerol 3-phosphate => 3-(Imidazol-4-yl)-2-oxopropyl phosphate. D-erythro-1-(Imidazol-4-yl)glycerol 3-phosphate <=> 3-(Imidazol-4-yl)-2-oxopropyl phosphate + H2O (R03457, EC 4.2.1.19). Catalysed by imidazoleglycerol-phosphate dehydratase: hisB (PSTAB_4057).
7. 3-(Imidazol-4-yl)-2-oxopropyl phosphate => L-Histidinol phosphate. L-Histidinol phosphate + 2-Oxoglutarate <=> 3-(Imidazol-4-yl)-2-oxopropyl phosphate + L-Glutamate (R03243, EC 2.6.1.9). Catalysed by histidinol-phosphate aminotransferase: hisC (PSTAB_0950), hisC (PSTAB_2220).
8. L-Histidinol phosphate => L-Histidinol. Reaction R03013. No gene is listed for this step.
9. L-Histidinol => L-Histidinal. L-Histidinol + NAD+ <=> L-Histidinal + NADH + H+ (R03012, EC 1.1.1.23). Catalysed by histidinol dehydrogenase: hisD (PSTAB_0949).
10. L-Histidinal => L-Histidine. L-Histidinal + H2O + NAD+ <=> L-Histidine + NADH + H+ (R01163, EC 1.1.1.23). Catalysed by histidinol dehydrogenase: hisD.

## Tryptophan biosynthesis, chorismate => tryptophan (module M00023, complete in this genome)
1. Chorismate => Anthranilate. Chorismate + Ammonia <=> Anthranilate + Pyruvate + H2O (R00985, EC 4.1.3.27). Catalysed by anthranilate synthase component I: trpE (PSTAB_0639); anthranilate synthase component II: PSTAB_0640. Alternatively: Chorismate + L-Glutamine <=> Anthranilate + Pyruvate + L-Glutamate (R00986, EC 4.1.3.27). Catalysed by anthranilate synthase component I: trpE; anthranilate synthase component II: PSTAB_0640.
2. Anthranilate => N-(5-Phospho-D-ribosyl)anthranilate. N-(5-Phospho-D-ribosyl)anthranilate + Diphosphate <=> Anthranilate + 5-Phospho-alpha-D-ribose 1-diphosphate (R01073, EC 2.4.2.18). Catalysed by anthranilate phosphoribosyltransferase: trpD (PSTAB_0641).
3. N-(5-Phospho-D-ribosyl)anthranilate <=> 1-(2-Carboxyphenylamino)-1-deoxy-D-ribulose 5-phosphate (R03509, EC 5.3.1.24). Catalysed by phosphoribosylanthranilate isomerase: trpF (PSTAB_1677).
4. 1-(2-Carboxyphenylamino)-1-deoxy-D-ribulose 5-phosphate => Indoleglycerol phosphate. 1-(2-Carboxyphenylamino)-1-deoxy-D-ribulose 5-phosphate <=> Indoleglycerol phosphate + CO2 + H2O (R03508, EC 4.1.1.48). Catalysed by indole-3-glycerol phosphate synthase: trpC (PSTAB_0642).
5. Indoleglycerol phosphate => L-Tryptophan. L-Serine + Indoleglycerol phosphate <=> L-Tryptophan + D-Glyceraldehyde 3-phosphate + H2O (R02722, EC 4.2.1.20). Catalysed by tryptophan synthase alpha chain: trpA (PSTAB_2936); tryptophan synthase beta chain: PSTAB_1638, trpB (PSTAB_2935).

## Glycolysis, core module involving three-carbon compounds (module M00002, complete in this genome)
1. Glycerone phosphate <=> D-Glyceraldehyde 3-phosphate. D-Glyceraldehyde 3-phosphate <=> Glycerone phosphate (R01015, EC 5.3.1.1). Catalysed by triosephosphate isomerase (TIM): tpiA (PSTAB_3361).
2. D-Glyceraldehyde 3-phosphate <=> 3-Phospho-D-glyceroyl phosphate. D-Glyceraldehyde 3-phosphate + Orthophosphate + NAD+ <=> 3-Phospho-D-glyceroyl phosphate + NADH + H+ (R01061, EC 1.2.1.12). Catalysed by glyceraldehyde 3-phosphate dehydrogenase (phosphorylating): PSTAB_0528, gap (PSTAB_2637).
3. 3-Phospho-D-glyceroyl phosphate <=> 3-Phospho-D-glycerate. ATP + 3-Phospho-D-glycerate <=> ADP + 3-Phospho-D-glyceroyl phosphate (R01512, EC 2.7.2.3). Catalysed by phosphoglycerate kinase: PSTAB_3880.
4. 3-Phospho-D-glycerate <=> 2-Phospho-D-glycerate. 2-Phospho-D-glycerate <=> 3-Phospho-D-glycerate (R01518, EC 5.4.2.12). Catalysed by 2,3-bisphosphoglycerate-independent phosphoglycerate mutase: gpmA (PSTAB_4047).
5. 2-Phospho-D-glycerate <=> Phosphoenolpyruvate. 2-Phospho-D-glycerate <=> Phosphoenolpyruvate + H2O (R00658, EC 4.2.1.11). Catalysed by enolase 1/2/3: PSTAB_1461.
6. Phosphoenolpyruvate => Pyruvate. ATP + Pyruvate <=> ADP + Phosphoenolpyruvate (R00200, EC 2.7.1.40). Catalysed by pyruvate kinase: pykA (PSTAB_1054), pykF (PSTAB_3164).

## Threonine biosynthesis, aspartate => homoserine => threonine (module M00018, complete in this genome)
1. L-Aspartate => 4-Phospho-L-aspartate. Reaction R00480 (PSTAB_0242, lysC), as in step 1 of module M00016.
2. 4-Phospho-L-aspartate => L-Aspartate 4-semialdehyde. Reaction R02291 (asd), as in step 2 of module M00016.
3. L-Aspartate 4-semialdehyde => L-Homoserine. L-Homoserine + NAD+ <=> L-Aspartate 4-semialdehyde + NADH + H+ (R01773, EC 1.1.1.3). Catalysed by homoserine dehydrogenase: metL (PSTAB_1105). Alternatively: L-Homoserine + NADP+ <=> L-Aspartate 4-semialdehyde + NADPH + H+ (R01775, EC 1.1.1.3). Catalysed by homoserine dehydrogenase: metL.
4. L-Homoserine => O-Phospho-L-homoserine. ATP + L-Homoserine <=> ADP + O-Phospho-L-homoserine (R01771, EC 2.7.1.39). Catalysed by phosphoserine / homoserine phosphotransferase: thrH (PSTAB_1928); homoserine kinase type II: thrB (PSTAB_0166).
5. O-Phospho-L-homoserine => L-Threonine. O-Phospho-L-homoserine + H2O <=> L-Threonine + Orthophosphate (R01466, EC 4.2.3.1). Catalysed by threonine synthase: thrC (PSTAB_1106).

## Pentose phosphate pathway, non-oxidative phase, fructose-6P => ribose-5P (module M00007, complete in this genome)
1. D-Fructose 6-phosphate + D-Glyceraldehyde 3-phosphate <=> D-Erythrose 4-phosphate + D-Xylulose 5-phosphate (R01067, EC 2.2.1.1). Catalysed by transketolase: tktA (PSTAB_3882).
2. D-Erythrose 4-phosphate + D-Fructose 6-phosphate <=> Sedoheptulose 7-phosphate + D-Glyceraldehyde 3-phosphate. Sedoheptulose 7-phosphate + D-Glyceraldehyde 3-phosphate <=> D-Erythrose 4-phosphate + D-Fructose 6-phosphate (R08575, EC 2.2.1.2). Catalysed by transaldolase: PSTAB_1570.
3. Sedoheptulose 7-phosphate + D-Glyceraldehyde 3-phosphate <=> D-Ribose 5-phosphate + D-Xylulose 5-phosphate (R01641, EC 2.2.1.1). Catalysed by transketolase: tktA.
4. D-Xylulose 5-phosphate <=> D-Ribulose 5-phosphate. D-Ribulose 5-phosphate <=> D-Xylulose 5-phosphate (R01529, EC 5.1.3.1). Catalysed by ribulose-phosphate 3-epimerase: PSTAB_0637.
5. D-Ribulose 5-phosphate <=> D-Ribose 5-phosphate. D-Ribose 5-phosphate <=> D-Ribulose 5-phosphate (R01056, EC 5.3.1.6). Catalysed by ribose 5-phosphate isomerase A: rpiA (PSTAB_0435).

## Serine biosynthesis, glycerate-3P => serine (module M00020, complete in this genome)
1. 3-Phospho-D-glycerate <=> 3-Phosphonooxypyruvate. 3-Phospho-D-glycerate + NAD+ <=> 3-Phosphonooxypyruvate + NADH + H+ (R01513, EC 1.1.1.95). Catalysed by D-3-phosphoglycerate dehydrogenase / 2-oxoglutarate reductase: serA (PSTAB_0429).
2. 3-Phosphonooxypyruvate <=> O-Phospho-L-serine. O-Phospho-L-serine + 2-Oxoglutarate <=> 3-Phosphonooxypyruvate + L-Glutamate (R04173, EC 2.6.1.52). Catalysed by phosphoserine aminotransferase: serC (PSTAB_2222).
3. O-Phospho-L-serine => L-Serine. O-Phospho-L-serine + H2O <=> L-Serine + Orthophosphate (R00582, EC 3.1.3.3). Catalysed by phosphoserine phosphatase: serB (PSTAB_3760); phosphoserine / homoserine phosphotransferase: thrH.

## Phenylalanine biosynthesis, chorismate => phenylpyruvate => phenylalanine (module M00024, complete in this genome)
1. Chorismate <=> Prephenate (R01715, EC 5.4.99.5). Catalysed by chorismate mutase / prephenate dehydratase: pheA (PSTAB_2221).
2. Prephenate => Phenylpyruvate. Prephenate <=> Phenylpyruvate + H2O + CO2 (R01373, EC 4.2.1.51). Catalysed by chorismate mutase / prephenate dehydratase: pheA.
3. Phenylpyruvate => L-Phenylalanine. L-Phenylalanine + 2-Oxoglutarate <=> Phenylpyruvate + L-Glutamate (R00694, EC 2.6.1.1, 2.6.1.57, 2.6.1.9). Catalysed by aspartate aminotransferase: phhC (PSTAB_3536); histidinol-phosphate aminotransferase: hisC; aromatic-amino-acid transaminase: aspC (PSTAB_3038).

## Tyrosine biosynthesis, chorismate => arogenate => tyrosine (module M00040, complete in this genome)
1. Chorismate => Prephenate. Reaction R01715 (pheA), as in step 1 of module M00024.
2. Prephenate => L-Arogenate. Oxaloacetate + L-Arogenate <=> L-Aspartate + Prephenate (R01731, EC 2.6.1.57). Catalysed by aromatic-amino-acid transaminase: aspC.
3. L-Arogenate => L-Tyrosine. L-Arogenate + NAD+ <=> L-Tyrosine + CO2 + NADH + H+ (R00732, EC 1.3.1.43). Catalysed by cyclohexadieny/prephenate dehydrogenase / 3-phosphoshikimate 1-carboxyvinyltransferase: PSTAB_2219.

## Citrate cycle, first carbon oxidation, oxaloacetate => 2-oxoglutarate (module M00010, complete in this genome)
1. Oxaloacetate + Acetyl-CoA => Citrate. Citrate + CoA <=> Acetyl-CoA + H2O + Oxaloacetate (R00351, EC 2.3.3.1, 2.3.3.5). Catalysed by citrate synthase: gltA (PSTAB_1767); 2-methylcitrate synthase: prpC (PSTAB_1935).
2. Citrate => Isocitrate. Citrate <=> cis-Aconitate + H2O (R01325, EC 4.2.1.3). Catalysed by aconitate hydratase: acnA (PSTAB_1744); aconitate hydratase 2 / 2-methylisocitrate dehydratase: acnB (PSTAB_1946). Then: Isocitrate <=> cis-Aconitate + H2O (R01900, EC 4.2.1.3). Catalysed by aconitate hydratase: acnA; aconitate hydratase 2 / 2-methylisocitrate dehydratase: acnB. Alternatively: Citrate <=> Isocitrate (R01324, EC 4.2.1.3). Catalysed by aconitate hydratase: acnA; aconitate hydratase 2 / 2-methylisocitrate dehydratase: acnB.
3. Isocitrate => 2-Oxoglutarate. Isocitrate + NADP+ <=> Oxalosuccinate + NADPH + H+ (R01899, EC 1.1.1.42). Catalysed by isocitrate dehydrogenase: icdA (PSTAB_2185), icd (PSTAB_2187). Then: Oxalosuccinate <=> 2-Oxoglutarate + CO2 (R00268, EC 1.1.1.42). Catalysed by isocitrate dehydrogenase: icdA, icd. Alternatively: Isocitrate + NADP+ <=> 2-Oxoglutarate + CO2 + NADPH + H+ (R00267, EC 1.1.1.42). Catalysed by isocitrate dehydrogenase: icdA, icd.

## Proline biosynthesis, glutamate => proline (module M00015, complete in this genome)
1. L-Glutamate => L-Glutamyl 5-phosphate. ATP + L-Glutamate <=> ADP + L-Glutamyl 5-phosphate (R00239, EC 2.7.2.11). Catalysed by glutamate 5-kinase: proB (PSTAB_0861).
2. L-Glutamyl 5-phosphate => L-Glutamate 5-semialdehyde. L-Glutamate 5-semialdehyde + Orthophosphate + NADP+ <=> L-Glutamyl 5-phosphate + NADPH + H+ (R03313, EC 1.2.1.41). Catalysed by glutamate-5-semialdehyde dehydrogenase: proA (PSTAB_3740).
3. L-Glutamate 5-semialdehyde => (S)-1-Pyrroline-5-carboxylate. L-Glutamate 5-semialdehyde <=> (S)-1-Pyrroline-5-carboxylate + H2O (R03314). Non-enzymatic.
4. (S)-1-Pyrroline-5-carboxylate => L-Proline. L-Proline + NADP+ <=> (S)-1-Pyrroline-5-carboxylate + NADPH + H+ (R01251, EC 1.5.1.2). Catalysed by pyrroline-5-carboxylate reductase: proC (PSTAB_3927).

## Arginine biosynthesis, ornithine => arginine (module M00844, complete in this genome)
1. Carbamoyl phosphate + L-Ornithine => L-Citrulline. Carbamoyl phosphate + L-Ornithine <=> Orthophosphate + L-Citrulline (R01398, EC 2.1.3.3). Catalysed by ornithine carbamoyltransferase: argF (PSTAB_3041).
2. L-Citrulline + L-Aspartate => N-(L-Arginino)succinate. ATP + L-Citrulline + L-Aspartate <=> AMP + Diphosphate + N-(L-Arginino)succinate (R01954, EC 6.3.4.5). Catalysed by argininosuccinate synthase: argG (PSTAB_1110).
3. N-(L-Arginino)succinate => L-Arginine + Fumarate. N-(L-Arginino)succinate <=> Fumarate + L-Arginine (R01086, EC 4.3.2.1). Catalysed by argininosuccinate lyase: PSTAB_0557, argH (PSTAB_3049).

## Cysteine biosynthesis, serine => cysteine (module M00021, complete in this genome)
1. L-Serine => O-Acetyl-L-serine. L-Serine + Acetyl-CoA <=> O-Acetyl-L-serine + CoA (R00586, EC 2.3.1.30). Catalysed by serine O-acetyltransferase: PSTAB_3072, cysE (PSTAB_3091).
2. O-Acetyl-L-serine + Hydrogen sulfide => L-Cysteine. O-Acetyl-L-serine + Hydrogen sulfide <=> L-Cysteine + Acetate (R00897, EC 2.5.1.47). Catalysed by cysteine synthase: cysK (PSTAB_2375).

## Methionine biosynthesis, aspartate => homoserine => methionine (module M00017, partly present)
1. L-Aspartate => 4-Phospho-L-aspartate. Reaction R00480 (PSTAB_0242, lysC), as in step 1 of module M00016.
2. 4-Phospho-L-aspartate => L-Aspartate 4-semialdehyde. Reaction R02291 (asd), as in step 2 of module M00016.
3. L-Aspartate 4-semialdehyde => L-Homoserine. Reaction R01773 (metL), as in step 3 of module M00018. Alternatively: Reaction R01775 (metL), as in step 3 of module M00018.
4. L-Homoserine => O-Succinyl-L-homoserine. Succinyl-CoA + L-Homoserine <=> CoA + O-Succinyl-L-homoserine (R01777, EC 2.3.1.46). Catalysed by homoserine O-acetyltransferase/O-succinyltransferase: PSTAB_1891, metX (PSTAB_3931).
5. O-Succinyl-L-homoserine => L-Cystathionine. Reaction R03260. No gene is listed for this step.
6. From the product of step 3: L-Homoserine => O-Phospho-L-homoserine. Reaction R01771 (thrH, thrB), as in step 4 of module M00018.
7. O-Phospho-L-homoserine => L-Cystathionine. Reaction R13363. No gene is listed for this step.
8. L-Cystathionine => L-Homocysteine. Reaction R01286. No gene is listed for this step.
9. L-Homocysteine => L-Methionine. 5-Methyltetrahydrofolate + L-Homocysteine <=> Tetrahydrofolate + L-Methionine (R00946, EC 2.1.1.13). Catalysed by 5-methyltetrahydrofolate--homocysteine methyltransferase: metH (PSTAB_2106). Alternatively: 5-Methyltetrahydropteroyltri-L-glutamate + L-Homocysteine <=> Tetrahydropteroyltri-L-glutamate + L-Methionine (R04405, EC 2.1.1.14). Catalysed by 5-methyltetrahydropteroyltriglutamate--homocysteine methyltransferase: metE (PSTAB_2875).

## Arginine biosynthesis, glutamate => acetylcitrulline => arginine (module M00845, partly present)
1. L-Glutamate => N-Acetyl-L-glutamate. Acetyl-CoA + L-Glutamate <=> CoA + N-Acetyl-L-glutamate (R00259, EC 2.3.1.1). Catalysed by glutamate N-acetyltransferase / amino-acid N-acetyltransferase: argJ (PSTAB_3213); amino-acid N-acetyltransferase: argA (PSTAB_0304).
2. N-Acetyl-L-glutamate => N-Acetyl-L-glutamate 5-phosphate. ATP + N-Acetyl-L-glutamate <=> ADP + N-Acetyl-L-glutamate 5-phosphate (R02649, EC 2.7.2.8). Catalysed by acetylglutamate kinase: argB (PSTAB_0505).
3. N-Acetyl-L-glutamate 5-phosphate => N-Acetyl-L-glutamate 5-semialdehyde. N-Acetyl-L-glutamate 5-semialdehyde + Orthophosphate + NADP+ <=> N-Acetyl-L-glutamate 5-phosphate + NADPH + H+ (R03443, EC 1.2.1.38). Catalysed by N-acetyl-gamma-glutamyl-phosphate reductase: argC (PSTAB_0650).
4. N-Acetyl-L-glutamate 5-semialdehyde => N-Acetylornithine. Reaction R02283. No gene is listed for this step.
5. N-Acetylornithine + Carbamoyl phosphate => N-Acetyl-L-citrulline. Reaction R07245. No gene is listed for this step.
6. N-Acetyl-L-citrulline => L-Citrulline. N-Acetyl-L-citrulline + H2O <=> Acetate + L-Citrulline (R09107, EC 3.5.1.16). Catalysed by acetylornithine deacetylase: argE (PSTAB_0303).
7. L-Citrulline + L-Aspartate => N-(L-Arginino)succinate. Reaction R01954 (argG), as in step 2 of module M00844.
8. N-(L-Arginino)succinate => L-Arginine + Fumarate. Reaction R01086 (PSTAB_0557, argH), as in step 3 of module M00844.

## Ornithine biosynthesis, glutamate => ornithine (module M00028, partly present)
1. L-Glutamate => N-Acetyl-L-glutamate. Reaction R00259 (argJ, argA), as in step 1 of module M00845.
2. N-Acetyl-L-glutamate => N-Acetyl-L-glutamate 5-phosphate. Reaction R02649 (argB), as in step 2 of module M00845.
3. N-Acetyl-L-glutamate 5-phosphate => N-Acetyl-L-glutamate 5-semialdehyde. Reaction R03443 (argC), as in step 3 of module M00845.
4. N-Acetyl-L-glutamate 5-semialdehyde => N-Acetylornithine. Reaction R02283. No gene is listed for this step.
5. N-Acetylornithine => L-Ornithine. N-Acetylornithine + H2O <=> Acetate + L-Ornithine (R00669, EC 3.5.1.16). Catalysed by acetylornithine deacetylase: argE. Alternatively: N-Acetylornithine + L-Glutamate <=> L-Ornithine + N-Acetyl-L-glutamate (R02282, EC 2.3.1.35). Catalysed by glutamate N-acetyltransferase / amino-acid N-acetyltransferase: argJ.

## Tyrosine biosynthesis, chorismate => HPP => tyrosine (module M00025, partly present)
1. Chorismate => Prephenate. Reaction R01715 (pheA), as in step 1 of module M00024.
2. Prephenate => 3-(4-Hydroxyphenyl)pyruvate. Prephenate + NAD+ <=> 3-(4-Hydroxyphenyl)pyruvate + CO2 + NADH + H+ (R01728, EC 1.3.1.12). Catalysed by cyclohexadieny/prephenate dehydrogenase / 3-phosphoshikimate 1-carboxyvinyltransferase: PSTAB_2219.
3. 3-(4-Hydroxyphenyl)pyruvate => L-Tyrosine. L-Tyrosine + 2-Oxoglutarate <=> 3-(4-Hydroxyphenyl)pyruvate + L-Glutamate (R00734, EC 2.6.1.1, 2.6.1.57, 2.6.1.9). Catalysed by aspartate aminotransferase: phhC; histidinol-phosphate aminotransferase: hisC; aromatic-amino-acid transaminase: aspC.

## Isoleucine biosynthesis, pyruvate => 2-oxobutanoate (module M00535, partly present)
1. Pyruvate => (R)-2-Methylmalate. Reaction R07399. No gene is listed for this step.
2. (R)-2-Methylmalate => 2-Methylmaleate. (R)-2-Methylmalate <=> 2-Methylmaleate + H2O (R03896, EC 4.2.1.35). Catalysed by 3-isopropylmalate/(R)-2-methylmalate dehydratase large subunit: leuC (PSTAB_1667); 3-isopropylmalate/(R)-2-methylmalate dehydratase small subunit: leuD (PSTAB_1668).
3. 2-Methylmaleate => D-erythro-3-Methylmalate. 2-Methylmaleate + H2O <=> D-erythro-3-Methylmalate (R03898, EC 4.2.1.35). Catalysed by 3-isopropylmalate/(R)-2-methylmalate dehydratase large subunit: leuC; 3-isopropylmalate/(R)-2-methylmalate dehydratase small subunit: leuD.
4. D-erythro-3-Methylmalate => 2-Oxobutanoate. 2-Oxobutanoate + CO2 + NADH + H+ <=> D-erythro-3-Methylmalate + NAD+ (R00994, EC 1.1.1.85). Catalysed by 3-isopropylmalate dehydrogenase: leuB (PSTAB_1670).

## Formaldehyde assimilation, ribulose monophosphate pathway (module M00345, partly present)
1. D-Ribulose 5-phosphate + Formaldehyde <=> D-arabino-Hex-3-ulose 6-phosphate. Reaction R05338. No gene is listed for this step.
2. D-arabino-Hex-3-ulose 6-phosphate <=> D-Fructose 6-phosphate. Reaction R05339. No gene is listed for this step.
3. D-Fructose 6-phosphate <=> D-Fructose 1,6-bisphosphate. ATP + D-Fructose 6-phosphate <=> ADP + D-Fructose 1,6-bisphosphate (R00756, EC 2.7.1.11). Catalysed by 6-phosphofructokinase 2: PSTAB_2302.
4. D-Fructose 1,6-bisphosphate <=> D-Glyceraldehyde 3-phosphate. D-Fructose 1,6-bisphosphate <=> Glycerone phosphate + D-Glyceraldehyde 3-phosphate (R01068, EC 4.1.2.13). Catalysed by fructose-bisphosphate aldolase, class II: PSTAB_3877.

## Further reactions
L-Threonine => 2-Oxobutanoate. L-Threonine <=> 2-Oxobutanoate + Ammonia (R00996, EC 4.3.1.19). Catalysed by threonine dehydratase: ilvA (PSTAB_0436), PSTAB_3705.
L-Methionine => S-Adenosyl-L-methionine. Orthophosphate + Diphosphate + S-Adenosyl-L-methionine <=> ATP + L-Methionine + H2O (R00177, EC 2.5.1.6). Catalysed by S-adenosylmethionine synthetase: metK (PSTAB_3887).
L-Arogenate => L-Phenylalanine. L-Arogenate <=> L-Phenylalanine + H2O + CO2 (R00691, EC 4.2.1.51). Catalysed by chorismate mutase / prephenate dehydratase: pheA.
D-Ribose 5-phosphate => 5-Phospho-alpha-D-ribose 1-diphosphate. ATP + D-Ribose 5-phosphate <=> AMP + 5-Phospho-alpha-D-ribose 1-diphosphate (R01049, EC 2.7.6.1). Catalysed by ribose-phosphate pyrophosphokinase: PSTAB_0751, PSTAB_2005, prsA (PSTAB_3237).
L-Aspartate 4-semialdehyde => L-2,4-Diaminobutanoate. L-Glutamate + L-Aspartate 4-semialdehyde <=> 2-Oxoglutarate + L-2,4-Diaminobutanoate (R06977, EC 2.6.1.76). Catalysed by diaminobutyrate-2-oxoglutarate transaminase: ectB (PSTAB_0245).
Pyruvate => Oxaloacetate. ATP + Pyruvate + HCO3- <=> ADP + Orthophosphate + Oxaloacetate (R00344, EC 6.4.1.1). Catalysed by pyruvate carboxylase subunit A: accC (PSTAB_0250); pyruvate carboxylase subunit B: oadA (PSTAB_0251).
3-Methyl-2-oxobutanoic acid => alpha-Isopropylmalate. alpha-Isopropylmalate + CoA <=> Acetyl-CoA + 3-Methyl-2-oxobutanoic acid + H2O (R01213, EC 2.3.3.13). Catalysed by 2-isopropylmalate synthase: leuA (PSTAB_3061), PSTAB_3288.
alpha-Isopropylmalate => (2R,3S)-3-Isopropylmalate. (2R,3S)-3-Isopropylmalate <=> alpha-Isopropylmalate (R10170, EC 4.2.1.33). Catalysed by 3-isopropylmalate/(R)-2-methylmalate dehydratase large subunit: leuC; 3-isopropylmalate/(R)-2-methylmalate dehydratase small subunit: leuD.
(2R,3S)-3-Isopropylmalate => 4-Methyl-2-oxopentanoate. (2R,3S)-3-Isopropylmalate + NAD+ <=> 4-Methyl-2-oxopentanoate + CO2 + NADH + H+ (R10052, EC 1.1.1.85). Catalysed by 3-isopropylmalate dehydrogenase: leuB.
L-Aspartate <=> Oxaloacetate. L-Aspartate + 2-Oxoglutarate <=> Oxaloacetate + L-Glutamate (R00355, EC 2.6.1.1). Catalysed by aspartate aminotransferase: phhC.
L-Aspartate => L-Asparagine. ATP + L-Aspartate + L-Glutamine + H2O <=> AMP + Diphosphate + L-Asparagine + L-Glutamate (R00578, EC 6.3.5.4). Catalysed by asparagine synthase (glutamine-hydrolysing): asnB (PSTAB_1370).
L-Glutamate => L-Glutamine. ATP + L-Glutamate + Ammonia <=> ADP + Orthophosphate + L-Glutamine (R00253, EC 6.3.1.2). Catalysed by glutamine synthetase: PSTAB_0072, glnA (PSTAB_0074), glnA (PSTAB_0384), PSTAB_1890.
L-Glutamine => L-Glutamate. 2 L-Glutamate + NADP+ <=> L-Glutamine + 2-Oxoglutarate + NADPH + H+ (R00114, EC 1.4.1.13). Catalysed by glutamate synthase (NADPH) large chain: gltB (PSTAB_0598); glutamate synthase (NADPH) small chain: gltD (PSTAB_0599).
L-Threonine <=> Glycine. L-Threonine <=> Glycine + Acetaldehyde (R00751, EC 4.1.2.48). Catalysed by threonine aldolase: PSTAB_1309, ltaA (PSTAB_1696).
Glycine <=> L-Serine. 5,10-Methylenetetrahydrofolate + Glycine + H2O <=> Tetrahydrofolate + L-Serine (R00945, EC 2.1.2.1). Catalysed by glycine hydroxymethyltransferase: glyA (PSTAB_0835).
L-Serine => Pyruvate. L-Serine <=> Pyruvate + Ammonia (R00220, EC 4.3.1.17, 4.3.1.19). Catalysed by L-serine dehydratase: sda (PSTAB_3531); threonine dehydratase: ilvA, PSTAB_3705.
2-Oxoglutarate <=> L-Glutamate. L-Alanine + 2-Oxoglutarate <=> Pyruvate + L-Glutamate (R00258, EC 2.6.1.2). Catalysed by alanine-synthesizing transaminase: yfbQ (PSTAB_2517).
(S)-1-Pyrroline-5-carboxylate => L-Proline. L-Proline + NAD+ <=> (S)-1-Pyrroline-5-carboxylate + NADH + H+ (R01248, EC 1.5.1.2). Catalysed by pyrroline-5-carboxylate reductase: proC.
O-Phospho-L-serine => L-Cysteine. O-Phospho-L-serine + Hydrogen sulfide <=> L-Cysteine + Orthophosphate (R07274, EC 2.5.1.47). Catalysed by cysteine synthase: cysK.
L-Phenylalanine => L-Tyrosine. Tetrahydrobiopterin + L-Phenylalanine + Oxygen <=> Dihydrobiopterin + L-Tyrosine + H2O (R01795, EC 1.14.16.1). Catalysed by phenylalanine-4-hydroxylase: phhA (PSTAB_3534).
O-Acetyl-L-serine => S-Sulfo-L-cysteine. O-Acetyl-L-serine + Thiosulfate <=> S-Sulfo-L-cysteine + Acetate (R03132, EC 2.5.1.144). Catalysed by S-sulfo-L-cysteine synthase (O-acetyl-L-serine-dependent): cysM (PSTAB_2654).
L-Histidinol => L-Histidine. L-Histidinol + 2 NAD+ + H2O <=> L-Histidine + 2 NADH + 2 H+ (R01158, EC 1.1.1.23). Catalysed by histidinol dehydrogenase: hisD.
L-Leucine <=> 4-Methyl-2-oxopentanoate. L-Leucine + 2-Oxoglutarate <=> 4-Methyl-2-oxopentanoate + L-Glutamate (R01090, EC 2.6.1.42). Catalysed by branched-chain amino acid aminotransferase: ilvE.

## Modules complete in this genome
Valine/isoleucine biosynthesis, pyruvate => valine / 2-oxobutanoate => isoleucine (M00019)
Serine biosynthesis, glycerate-3P => serine (M00020)
Cysteine biosynthesis, serine => cysteine (M00021)
Shikimate pathway, phosphoenolpyruvate + erythrose-4P => chorismate (M00022)
Tryptophan biosynthesis, chorismate => tryptophan (M00023)
Phenylalanine biosynthesis, chorismate => phenylpyruvate => phenylalanine (M00024)
Histidine biosynthesis, PRPP => histidine (M00026)
Ectoine biosynthesis, aspartate => ectoine (M00033)
Tyrosine biosynthesis, chorismate => arogenate => tyrosine (M00040)
Citrate cycle, first carbon oxidation, oxaloacetate => 2-oxoglutarate (M00010)
Glycolysis, core module involving three-carbon compounds (M00002)
PRPP biosynthesis, ribose-5P => PRPP (M00005)
Pentose phosphate pathway, non-oxidative phase, fructose-6P => ribose-5P (M00007)
Proline biosynthesis, glutamate => proline (M00015)
Lysine biosynthesis, succinyl-DAP pathway, aspartate => lysine (M00016)
Threonine biosynthesis, aspartate => homoserine => threonine (M00018)
Isoleucine biosynthesis, threonine => 2-oxobutanoate => isoleucine (M00570)
Leucine biosynthesis, 2-oxoisovalerate => 2-oxoisocaproate (M00432)
Arginine biosynthesis, ornithine => arginine (M00844)
